Pathway: Sulfur cycle - Aminobacter sp. NyZ550
KEGG pathway amio01320
Organism: Aminobacter sp. NyZ550 (Prokaryotes > Bacteria > Alphaproteobacteria > Aminobacter)
Projected from a reference pathway through KEGG orthologs, so not all of it need apply to this organism.
Only part of this genome's gene assignments is listed here.
Class: Pathway map

## Reactions
Sulfate => Adenylyl sulfate. ATP + Sulfate <=> Diphosphate + Adenylyl sulfate (R00529, EC 2.7.7.4). Catalysed by bifunctional enzyme CysN/CysC: cysN (N7E70_023685); sulfate adenylyltransferase subunit 2: cysD (N7E70_023690).
Adenylyl sulfate => 3'-Phosphoadenylyl sulfate. ATP + Adenylyl sulfate <=> ADP + 3'-Phosphoadenylyl sulfate (R00509, EC 2.7.1.25). Catalysed by bifunctional enzyme CysN/CysC: cysN.
Hydrogen sulfide => L-Cysteine. O-Acetyl-L-serine + Hydrogen sulfide <=> L-Cysteine + Acetate (R00897, EC 2.5.1.47). Catalysed by cysteine synthase: N7E70_005405.

## Modules complete in this genome
Cysteine biosynthesis, serine => cysteine (M00021)
